A KEGG organism pathway
Organism: Lentilactobacillus curieae (Prokaryotes > Bacteria > Bacilli > Lentilactobacillus) (part 1 of 2)
Projected from a reference pathway through KEGG orthologs, so not all of it need apply to this organism.

Reaction sequence 1:
Step 1: Chorismate <=> Anthranilate. Chorismate + Ammonia <=> Anthranilate + Pyruvate + H2O (R00985, EC 4.1.3.27). Catalysed by anthranilate synthase component I: PL11_004155; anthranilate synthase component II: PL11_004150. Alternatively: Chorismate + L-Glutamine <=> Anthranilate + Pyruvate + L-Glutamate (R00986, EC 4.1.3.27). Catalysed by anthranilate synthase component I: PL11_004155; anthranilate synthase component II: PL11_004150.
Step 2: Anthranilate <=> N-(5-Phospho-D-ribosyl)anthranilate. N-(5-Phospho-D-ribosyl)anthranilate + Diphosphate <=> Anthranilate + 5-Phospho-alpha-D-ribose 1-diphosphate (R01073, EC 2.4.2.18). Catalysed by anthranilate phosphoribosyltransferase: PL11_004520.
Step 3: N-(5-Phospho-D-ribosyl)anthranilate <=> 1-(2-Carboxyphenylamino)-1-deoxy-D-ribulose 5-phosphate (R03509, EC 5.3.1.24). Catalysed by phosphoribosylanthranilate isomerase: PL11_004510.
Step 4: 1-(2-Carboxyphenylamino)-1-deoxy-D-ribulose 5-phosphate <=> Indoleglycerol phosphate. 1-(2-Carboxyphenylamino)-1-deoxy-D-ribulose 5-phosphate <=> Indoleglycerol phosphate + CO2 + H2O (R03508, EC 4.1.1.48). Catalysed by indole-3-glycerol phosphate synthase: PL11_004515.
Step 5: Indoleglycerol phosphate <=> L-Tryptophan. L-Serine + Indoleglycerol phosphate <=> L-Tryptophan + D-Glyceraldehyde 3-phosphate + H2O (R02722, EC 4.2.1.20). Catalysed by tryptophan synthase alpha chain: PL11_004500; tryptophan synthase beta chain: PL11_004505.

Reaction sequence 2:
Step 1: L-Aspartate <=> 4-Phospho-L-aspartate. ATP + L-Aspartate <=> ADP + 4-Phospho-L-aspartate (R00480, EC 2.7.2.4). Catalysed by aspartate kinase: PL11_004285, PL11_005260.
Step 2: 4-Phospho-L-aspartate <=> L-Aspartate 4-semialdehyde. L-Aspartate 4-semialdehyde + Orthophosphate + NADP+ <=> 4-Phospho-L-aspartate + NADPH + H+ (R02291, EC 1.2.1.11). Catalysed by aspartate-semialdehyde dehydrogenase: PL11_005295.
Step 3: L-Aspartate 4-semialdehyde <=> L-Homoserine. L-Homoserine + NAD+ <=> L-Aspartate 4-semialdehyde + NADH + H+ (R01773, EC 1.1.1.3). Catalysed by homoserine dehydrogenase: PL11_004280. Alternatively: L-Homoserine + NADP+ <=> L-Aspartate 4-semialdehyde + NADPH + H+ (R01775, EC 1.1.1.3). Catalysed by homoserine dehydrogenase: PL11_004280.
Step 4: L-Homoserine <=> O-Phospho-L-homoserine. ATP + L-Homoserine <=> ADP + O-Phospho-L-homoserine (R01771, EC 2.7.1.39). Catalysed by homoserine kinase: PL11_004270, PL11_007440.
Step 5: O-Phospho-L-homoserine <=> L-Threonine. O-Phospho-L-homoserine + H2O <=> L-Threonine + Orthophosphate (R01466, EC 4.2.3.1). Catalysed by threonine synthase: PL11_004275.

Reaction sequence 3:
Step 1: Dimethylallyl diphosphate + Isopentenyl diphosphate <=> Geranyl diphosphate. Dimethylallyl diphosphate + Isopentenyl diphosphate <=> Diphosphate + Geranyl diphosphate (R01658, EC 2.5.1.1). Catalysed by geranylgeranyl diphosphate synthase, type II: PL11_008770.
Step 2: Geranyl diphosphate + Isopentenyl diphosphate <=> trans,trans-Farnesyl diphosphate. Geranyl diphosphate + Isopentenyl diphosphate <=> Diphosphate + trans,trans-Farnesyl diphosphate (R02003, EC 2.5.1.10). Catalysed by geranylgeranyl diphosphate synthase, type II: PL11_008770.
Step 3: trans,trans-Farnesyl diphosphate + Isopentenyl diphosphate <=> Geranylgeranyl diphosphate. trans,trans-Farnesyl diphosphate + Isopentenyl diphosphate <=> Diphosphate + Geranylgeranyl diphosphate (R02061, EC 2.5.1.29). Catalysed by geranylgeranyl diphosphate synthase, type II: PL11_008770.

Reaction sequence 4 (genes listed for only part of it):
Step 1: 5-Phospho-alpha-D-ribose 1-diphosphate <=> 1-(5-Phospho-D-ribosyl)-ATP. 1-(5-Phospho-D-ribosyl)-ATP + Diphosphate <=> ATP + 5-Phospho-alpha-D-ribose 1-diphosphate (R01071, EC 2.4.2.17). Catalysed by ATP phosphoribosyltransferase: PL11_000720; ATP phosphoribosyltransferase regulatory subunit: PL11_000725.
Step 2: 1-(5-Phospho-D-ribosyl)-ATP <=> Phosphoribosyl-AMP. Reaction R04035. No gene is listed for this step.
Step 3: Phosphoribosyl-AMP <=> 5-(5-Phospho-D-ribosylaminoformimino)-1-(5-phosphoribosyl)-imidazole-4-carboxamide. Reaction R04037. No gene is listed for this step.
Step 4: 5-(5-Phospho-D-ribosylaminoformimino)-1-(5-phosphoribosyl)-imidazole-4-carboxamide <=> N-(5'-Phospho-D-1'-ribulosylformimino)-5-amino-1-(5''-phospho-D-ribosyl)-4-imidazolecarboxamide (R04640, EC 5.3.1.16). Catalysed by phosphoribosylformimino-5-aminoimidazole carboxamide ribotide isomerase: PL11_000705.
Step 5: N-(5'-Phospho-D-1'-ribulosylformimino)-5-amino-1-(5''-phospho-D-ribosyl)-4-imidazolecarboxamide <=> D-erythro-1-(Imidazol-4-yl)glycerol 3-phosphate. N-(5'-Phospho-D-1'-ribulosylformimino)-5-amino-1-(5''-phospho-D-ribosyl)-4-imidazolecarboxamide + L-Glutamine <=> D-erythro-1-(Imidazol-4-yl)glycerol 3-phosphate + 1-(5'-Phosphoribosyl)-5-amino-4-imidazolecarboxamide + L-Glutamate (R04558, EC 4.3.2.10). Catalysed by imidazole glycerol-phosphate synthase subunit HisF: PL11_000700; imidazole glycerol-phosphate synthase subunit HisH: PL11_000710.
Step 6: D-erythro-1-(Imidazol-4-yl)glycerol 3-phosphate <=> 3-(Imidazol-4-yl)-2-oxopropyl phosphate. D-erythro-1-(Imidazol-4-yl)glycerol 3-phosphate <=> 3-(Imidazol-4-yl)-2-oxopropyl phosphate + H2O (R03457, EC 4.2.1.19). Catalysed by imidazoleglycerol-phosphate dehydratase: hisB (PL11_000715).
Step 7: 3-(Imidazol-4-yl)-2-oxopropyl phosphate <=> L-Histidinol phosphate. L-Histidinol phosphate + 2-Oxoglutarate <=> 3-(Imidazol-4-yl)-2-oxopropyl phosphate + L-Glutamate (R03243, EC 2.6.1.9). Catalysed by histidinol-phosphate aminotransferase: PL11_000690.
Step 8: L-Histidinol phosphate <=> L-Histidinol. L-Histidinol phosphate + H2O <=> L-Histidinol + Orthophosphate (R03013, EC 3.1.3.15). Catalysed by histidinol-phosphatase (PHP family): PL11_000730.
Step 9: L-Histidinol <=> L-Histidinal. L-Histidinol + NAD+ <=> L-Histidinal + NADH + H+ (R03012, EC 1.1.1.23). Catalysed by histidinol dehydrogenase: PL11_001120.
Step 10: L-Histidinal <=> L-Histidine. L-Histidinal + H2O + NAD+ <=> L-Histidine + NADH + H+ (R01163, EC 1.1.1.23). Catalysed by histidinol dehydrogenase: PL11_001120.

Reaction sequence 5 (genes listed for only part of it):
Step 1: L-Aspartate <=> 4-Phospho-L-aspartate. Reaction R00480 (PL11_004285, PL11_005260), as in step 1 of reaction sequence 2.
Step 2: 4-Phospho-L-aspartate <=> L-Aspartate 4-semialdehyde. Reaction R02291 (PL11_005295), as in step 2 of reaction sequence 2.
Step 3: L-Aspartate 4-semialdehyde <=> (2S,4S)-4-Hydroxy-2,3,4,5-tetrahydrodipicolinate. L-Aspartate 4-semialdehyde + Pyruvate <=> (2S,4S)-4-Hydroxy-2,3,4,5-tetrahydrodipicolinate + H2O (R10147, EC 4.3.3.7). Catalysed by 4-hydroxy-tetrahydrodipicolinate synthase: PL11_005280.
Step 4: (2S,4S)-4-Hydroxy-2,3,4,5-tetrahydrodipicolinate <=> 2,3,4,5-Tetrahydrodipicolinate. 2,3,4,5-Tetrahydrodipicolinate + NAD+ + H2O <=> (2S,4S)-4-Hydroxy-2,3,4,5-tetrahydrodipicolinate + NADH + H+ (R04198, EC 1.17.1.8). Catalysed by 4-hydroxy-tetrahydrodipicolinate reductase: PL11_005285. Alternatively: 2,3,4,5-Tetrahydrodipicolinate + NADP+ + H2O <=> (2S,4S)-4-Hydroxy-2,3,4,5-tetrahydrodipicolinate + NADPH + H+ (R04199, EC 1.17.1.8). Catalysed by 4-hydroxy-tetrahydrodipicolinate reductase: PL11_005285.
Step 5: 2,3,4,5-Tetrahydrodipicolinate <=> LL-2,6-Diaminoheptanedioate. Reaction R07613. No gene is listed for this step.
Step 6: LL-2,6-Diaminoheptanedioate <=> meso-2,6-Diaminoheptanedioate (R02735, EC 5.1.1.7). Catalysed by diaminopimelate epimerase: PL11_005255.
Step 7: meso-2,6-Diaminoheptanedioate <=> L-Lysine. meso-2,6-Diaminoheptanedioate <=> L-Lysine + CO2 (R00451, EC 4.1.1.20). Catalysed by diaminopimelate decarboxylase: PL11_005265.

Reaction sequence 6 (genes listed for only part of it):
Step 1: Phosphoenolpyruvate + D-Erythrose 4-phosphate <=> 2-Dehydro-3-deoxy-D-arabino-heptonate 7-phosphate. Phosphoenolpyruvate + D-Erythrose 4-phosphate + H2O <=> 2-Dehydro-3-deoxy-D-arabino-heptonate 7-phosphate + Orthophosphate (R01826, EC 2.5.1.54). Catalysed by 3-deoxy-7-phosphoheptulonate synthase: PL11_004160.
Step 2: 2-Dehydro-3-deoxy-D-arabino-heptonate 7-phosphate <=> 3-Dehydroquinate. 2-Dehydro-3-deoxy-D-arabino-heptonate 7-phosphate <=> 3-Dehydroquinate + Orthophosphate (R03083, EC 4.2.3.4). Catalysed by 3-dehydroquinate synthase: PL11_004165.
Step 3: 3-Dehydroquinate <=> 3-Dehydroshikimate. 3-Dehydroquinate <=> 3-Dehydroshikimate + H2O (R03084, EC 4.2.1.10). Catalysed by 3-dehydroquinate dehydratase I: PL11_003125.
Step 4: 3-Dehydroshikimate <=> Shikimate. Reaction R02413. No gene is listed for this step.
Step 5: Shikimate <=> Shikimate 3-phosphate. ATP + Shikimate <=> ADP + Shikimate 3-phosphate (R02412, EC 2.7.1.71). Catalysed by shikimate kinase: PL11_001370.
Step 6: Shikimate 3-phosphate <=> 5-O-(1-Carboxyvinyl)-3-phosphoshikimate. Phosphoenolpyruvate + Shikimate 3-phosphate <=> Orthophosphate + 5-O-(1-Carboxyvinyl)-3-phosphoshikimate (R03460, EC 2.5.1.19). Catalysed by 3-phosphoshikimate 1-carboxyvinyltransferase: PL11_001380.
Step 7: 5-O-(1-Carboxyvinyl)-3-phosphoshikimate <=> Chorismate. 5-O-(1-Carboxyvinyl)-3-phosphoshikimate <=> Chorismate + Orthophosphate (R01714, EC 4.2.3.5). Catalysed by chorismate synthase: PL11_001385.

Reaction sequence 7 (genes listed for only part of it):
Step 1: Acetyl-CoA <=> Acetoacetyl-CoA. 2 Acetyl-CoA <=> CoA + Acetoacetyl-CoA (R00238, EC 2.3.1.9). Catalysed by acetyl-CoA C-acetyltransferase: PL11_004625.
Step 2: Acetoacetyl-CoA + Acetyl-CoA <=> (S)-3-Hydroxy-3-methylglutaryl-CoA. (S)-3-Hydroxy-3-methylglutaryl-CoA + CoA <=> Acetyl-CoA + H2O + Acetoacetyl-CoA (R01978, EC 2.3.3.10). Catalysed by hydroxymethylglutaryl-CoA synthase: PL11_009650.
Step 3: (S)-3-Hydroxy-3-methylglutaryl-CoA <=> (R)-Mevalonate. Reaction R02082. No gene is listed for this step.
Step 4: (R)-Mevalonate <=> (R)-5-Phosphomevalonate. ATP + (R)-Mevalonate <=> ADP + (R)-5-Phosphomevalonate (R02245, EC 2.7.1.36). Catalysed by mevalonate kinase: PL11_009140.
Step 5: (R)-5-Phosphomevalonate <=> (R)-5-Diphosphomevalonate. ATP + (R)-5-Phosphomevalonate <=> ADP + (R)-5-Diphosphomevalonate (R03245, EC 2.7.4.2). Catalysed by phosphomevalonate kinase: PL11_009150.
Step 6: (R)-5-Diphosphomevalonate <=> Isopentenyl diphosphate. ATP + (R)-5-Diphosphomevalonate <=> ADP + Orthophosphate + Isopentenyl diphosphate + CO2 (R01121, EC 4.1.1.33). Catalysed by diphosphomevalonate decarboxylase: PL11_009145.
Step 7: Isopentenyl diphosphate <=> Dimethylallyl diphosphate (R01123, EC 5.3.3.2). Catalysed by isopentenyl-diphosphate Delta-isomerase: PL11_009155.

Reaction sequence 8 (genes listed for only part of it):
Step 1: Ammonia <=> L-Glutamine. ATP + L-Glutamate + Ammonia <=> ADP + Orthophosphate + L-Glutamine (R00253, EC 6.3.1.2). Catalysed by glutamine synthetase: PL11_008690.
Step 2: L-Glutamine <=> Carbamoyl phosphate. 2 ATP + L-Glutamine + HCO3- + H2O <=> 2 ADP + Orthophosphate + L-Glutamate + Carbamoyl phosphate (R00575, EC 6.3.5.5). Catalysed by carbamoyl-phosphate synthase large subunit: PL11_009040; carbamoyl-phosphate synthase small subunit: PL11_003680, PL11_009045.
Step 3: Carbamoyl phosphate <=> L-Citrulline. Carbamoyl phosphate + L-Ornithine <=> Orthophosphate + L-Citrulline (R01398, EC 2.1.3.3). Catalysed by ornithine carbamoyltransferase: PL11_002495.
Step 4: L-Citrulline <=> N-(L-Arginino)succinate. ATP + L-Citrulline + L-Aspartate <=> AMP + Diphosphate + N-(L-Arginino)succinate (R01954, EC 6.3.4.5). Catalysed by argininosuccinate synthase: PL11_000485.
Step 5: N-(L-Arginino)succinate <=> L-Arginine. N-(L-Arginino)succinate <=> Fumarate + L-Arginine (R01086, EC 4.3.2.1). Catalysed by argininosuccinate lyase: PL11_000480.
Step 6: L-Arginine <=> CO2 + Ammonia. Reaction R13308. No gene is listed for this step.

Further reactions:
  (S)-3-Hydroxy-3-methylglutaryl-CoA <=> (R)-Mevalonate. (R)-Mevalonate + CoA + 2 NAD+ <=> (S)-3-Hydroxy-3-methylglutaryl-CoA + 2 NADH + 2 H+ (R02081, EC 1.1.1.88). Catalysed by hydroxymethylglutaryl-CoA reductase: PL11_007085.
  Pyruvate <=> (S)-2-Acetolactate. (S)-2-Acetolactate + CO2 <=> 2 Pyruvate (R00226, EC 2.2.1.6). Catalysed by acetolactate synthase I/II/III large subunit: PL11_001185.
  3-Methyl-2-oxobutanoic acid <=> L-Valine. L-Valine + 2-Oxoglutarate <=> 3-Methyl-2-oxobutanoic acid + L-Glutamate (R01214, EC 2.6.1.42). Catalysed by branched-chain amino acid aminotransferase: PL11_000735.
  2-Oxobutanoate <=> (S)-2-Aceto-2-hydroxybutanoate. Pyruvate + 2-Oxobutanoate <=> (S)-2-Aceto-2-hydroxybutanoate + CO2 (R08648, EC 2.2.1.6). Catalysed by acetolactate synthase I/II/III large subunit: PL11_001185.
  (S)-3-Methyl-2-oxopentanoic acid <=> L-Isoleucine. L-Isoleucine + 2-Oxoglutarate <=> (S)-3-Methyl-2-oxopentanoic acid + L-Glutamate (R02199, EC 2.6.1.42). Catalysed by branched-chain amino acid aminotransferase: PL11_000735.
  Glyoxylate + L-Glutamate <=> 2-Oxoglutarate + Glycine. Glycine + 2-Oxoglutarate <=> Glyoxylate + L-Glutamate (R00372, EC 2.6.1.-). Catalysed by 2-aminoadipate transaminase: PL11_004410.
  Glycine <=> L-Serine. 5,10-Methylenetetrahydrofolate + Glycine + H2O <=> Tetrahydrofolate + L-Serine (R00945, EC 2.1.2.1). Catalysed by glycine hydroxymethyltransferase: glyA (PL11_010140).
  Hydroxypyruvate <=> D-Glycerate. D-Glycerate + NAD+ <=> Hydroxypyruvate + NADH + H+ (R01388, EC 1.1.1.29). Catalysed by glycerate dehydrogenase: PL11_005745.
  Glycine <=> Ammonia. Glycine + Tetrahydrofolate + NAD+ <=> 5,10-Methylenetetrahydrofolate + Ammonia + CO2 + NADH + H+ (R01221, EC 1.4.1.27). Catalysed by dihydrolipoyl dehydrogenase: PL11_000595; glycine cleavage system H protein: PL11_005010.
  5-Amino-6-(5'-phospho-D-ribitylamino)uracil <=> 5-Amino-6-(1-D-ribitylamino)uracil. 5-Amino-6-(5'-phospho-D-ribitylamino)uracil + H2O <=> 5-Amino-6-(1-D-ribitylamino)uracil + Orthophosphate (R07280, EC 3.1.3.104). Catalysed by 5-amino-6-(5-phospho-D-ribitylamino)uracil phosphatase: PL11_009165.
  Riboflavin <=> FMN. ATP + Riboflavin <=> ADP + FMN (R00549, EC 2.7.1.26). Catalysed by riboflavin kinase / FMN adenylyltransferase: PL11_009520.
  FMN <=> FAD. ATP + FMN <=> Diphosphate + FAD (R00161, EC 2.7.7.2). Catalysed by riboflavin kinase / FMN adenylyltransferase: PL11_009520.
  1,4-Dihydroxy-2-naphthoate + all-trans-Polyprenyl diphosphate <=> Demethylmenaquinol. all-trans-Polyprenyl diphosphate + 1,4-Dihydroxy-2-naphthoate <=> Demethylmenaquinol + Diphosphate + CO2 (R10757, EC 2.5.1.74). Catalysed by 1,4-dihydroxy-2-naphthoate polyprenyltransferase: PL11_001320.
  Demethylmenaquinol <=> Menaquinol. Demethylmenaquinol + S-Adenosyl-L-methionine <=> Menaquinol + S-Adenosyl-L-homocysteine (R09736, EC 2.1.1.163). Catalysed by demethylmenaquinone methyltransferase / 2-methoxy-6-polyprenyl-1,4-benzoquinol methylase: PL11_006830.
  2-Methoxy-6-all-trans-polyprenyl-1,4-benzoquinol <=> 5-Methoxy-2-methyl-3-(all-trans-polyprenyl)benzene-1,4-diol. S-Adenosyl-L-methionine + 2-Methoxy-6-all-trans-polyprenyl-1,4-benzoquinol <=> S-Adenosyl-L-homocysteine + 5-Methoxy-2-methyl-3-(all-trans-polyprenyl)benzene-1,4-diol (R09737, EC 2.1.1.201). Catalysed by demethylmenaquinone methyltransferase / 2-methoxy-6-polyprenyl-1,4-benzoquinol methylase: PL11_006830.
  D-Fructose 6-phosphate <=> D-Mannose 6-phosphate. D-Mannose 6-phosphate <=> D-Fructose 6-phosphate (R00772, EC 5.3.1.8). Catalysed by mannose-6-phosphate isomerase: PL11_001520.
  4-(Cytidine 5'-diphospho)-2-C-methyl-D-erythritol <=> 2-Phospho-4-(cytidine 5'-diphospho)-2-C-methyl-D-erythritol. 4-(Cytidine 5'-diphospho)-2-C-methyl-D-erythritol + ATP <=> 2-Phospho-4-(cytidine 5'-diphospho)-2-C-methyl-D-erythritol + ADP (R05634, EC 2.7.1.148). Catalysed by 4-diphosphocytidyl-2-C-methyl-D-erythritol kinase: PL11_007130.
  Anthraniloyl-CoA <=> 2-Methylquinolin-4-ol. Anthraniloyl-CoA + 2 Malonyl-CoA <=> 2-Methylquinolin-4-ol + 3 CO2 + 3 CoA (R12049, EC 2.3.1.-). Catalysed by acyl carrier protein: PL11_006775, PL11_008875.
  Indoleglycerol phosphate <=> Indole. Indoleglycerol phosphate <=> Indole + D-Glyceraldehyde 3-phosphate (R02340, EC 4.2.1.20). Catalysed by tryptophan synthase alpha chain: PL11_004500; tryptophan synthase beta chain: PL11_004505.
  L-Methionine <=> S-Adenosyl-L-methionine. Orthophosphate + Diphosphate + S-Adenosyl-L-methionine <=> ATP + L-Methionine + H2O (R00177, EC 2.5.1.6). Catalysed by S-adenosylmethionine synthetase: PL11_008170.
  2-Dehydropantoate <=> (R)-Pantoate. (R)-Pantoate + NADP+ <=> 2-Dehydropantoate + NADPH + H+ (R02472, EC 1.1.1.169). Catalysed by 2-dehydropantoate 2-reductase: PL11_002250, PL11_004355, PL11_005025.
  dTDP-glucose <=> dTDP-4-oxo-6-deoxy-D-glucose. dTDP-glucose <=> dTDP-4-oxo-6-deoxy-D-glucose + H2O (R06513, EC 4.2.1.46). Catalysed by dTDP-glucose 4,6-dehydratase: PL11_001095.
  Chorismate <=> Prephenate (R01715, EC 5.4.99.5). Catalysed by chorismate mutase: PL11_001390; chorismate mutase: PL11_004265.
  Phenylpyruvate <=> L-Phenylalanine. L-Phenylalanine + 2-Oxoglutarate <=> Phenylpyruvate + L-Glutamate (R00694, EC 2.6.1.9). Catalysed by histidinol-phosphate aminotransferase: PL11_000690.
  L-Glutamate + L-Cysteine => gamma-L-Glutamyl-L-cysteine. ATP + L-Glutamate + L-Cysteine <=> ADP + Orthophosphate + gamma-L-Glutamyl-L-cysteine (R00894, EC 6.3.2.2). Catalysed by glutamate---cysteine ligase: PL11_000900.
  trans,trans-Farnesyl diphosphate <=> di-trans,poly-cis-Undecaprenyl diphosphate. trans,trans-Farnesyl diphosphate + 8 Isopentenyl diphosphate <=> di-trans,poly-cis-Undecaprenyl diphosphate + 8 Diphosphate (R06447, EC 2.5.1.31). Catalysed by undecaprenyl diphosphate synthase: PL11_009580.
  Acyl-carrier protein + Malonyl-CoA <=> Malonyl-[acyl-carrier protein]. Malonyl-CoA + Acyl-carrier protein <=> CoA + Malonyl-[acyl-carrier protein] (R01626, EC 2.3.1.39). Catalysed by [acyl-carrier-protein] S-malonyltransferase: PL11_006780.
  Acetyl-CoA <=> Malonyl-CoA. ATP + Acetyl-CoA + HCO3- <=> ADP + Orthophosphate + Malonyl-CoA (R00742, EC 6.4.1.2). Catalysed by acetyl-CoA carboxylase, biotin carboxylase subunit: PL11_002845, PL11_006805; acetyl-CoA carboxylase carboxyl transferase subunit alpha: PL11_006815; acetyl-CoA carboxylase carboxyl transferase subunit beta: PL11_006810; acetyl-CoA carboxylase biotin carboxyl carrier protein: PL11_002840, PL11_006795.
  cis-beta-D-Glucosyl-2-hydroxycinnamate <=> cis-2-Hydroxycinnamate. cis-beta-D-Glucosyl-2-hydroxycinnamate + H2O <=> cis-2-Hydroxycinnamate + D-Glucose (R04998, EC 3.2.1.21). Catalysed by beta-glucosidase: PL11_003215.
  Malonyl-CoA <=> Dodecanoyl-[acyl-carrier protein]. Malonyl-CoA + Acetyl-CoA <=> Dodecanoyl-[acyl-carrier protein] (R11671). Catalysed by 3-oxoacyl-[acyl-carrier protein] reductase: PL11_006785; enoyl-[acyl-carrier protein] reductase I: PL11_006820; [acyl-carrier-protein] S-malonyltransferase: PL11_006780.
  Pyruvate <=> Phosphoenolpyruvate. ATP + Pyruvate <=> ADP + Phosphoenolpyruvate (R00200, EC 2.7.1.40). Catalysed by pyruvate kinase: PL11_009325.
  Pyruvate <=> Acetyl-CoA. Pyruvate + CoA + NAD+ <=> Acetyl-CoA + CO2 + NADH + H+ (R00209, EC 1.2.1.104). Catalysed by pyruvate dehydrogenase E1 component subunit alpha: PL11_000610; pyruvate dehydrogenase E1 component subunit beta: PL11_000605; dihydrolipoyl dehydrogenase: PL11_000595; pyruvate dehydrogenase E2 component (dihydrolipoyllysine-residue acetyltransferase): PL11_000600.
  L-Tyrosine <=> 3-(4-Hydroxyphenyl)pyruvate. L-Tyrosine + 2-Oxoglutarate <=> 3-(4-Hydroxyphenyl)pyruvate + L-Glutamate (R00734, EC 2.6.1.9). Catalysed by histidinol-phosphate aminotransferase: PL11_000690.
  Dimethylallyl diphosphate <=> tRNA containing 6-isopentenyladenosine. Dimethylallyl diphosphate + tRNA adenine <=> Diphosphate + tRNA containing 6-isopentenyladenosine (R01122, EC 2.5.1.75). Catalysed by tRNA dimethylallyltransferase: PL11_008680.
  (S)-2-Acetolactate <=> (R)-Acetoin. (S)-2-Acetolactate <=> (R)-Acetoin + CO2 (R02948, EC 4.1.1.5). Catalysed by acetolactate decarboxylase: PL11_001180.
  Diacetyl <=> (S)-Acetoin. Diacetyl + NADH + H+ <=> (S)-Acetoin + NAD+ (R09078, EC 1.1.1.304). Catalysed by meso-butanediol dehydrogenase / (S,S)-butanediol dehydrogenase / diacetyl reductase: PL11_001310, PL11_001425, PL11_001595, PL11_002900, PL11_004435.
  2-Oxoglutarate <=> Succinyl-CoA. 2-Oxoglutarate + CoA + NAD+ <=> Succinyl-CoA + CO2 + NADH + H+ (R08549, EC 1.2.1.105). Catalysed by dihydrolipoyl dehydrogenase: PL11_000595.
  L-Glutamate <=> L-Glutamyl 5-phosphate. ATP + L-Glutamate <=> ADP + L-Glutamyl 5-phosphate (R00239, EC 2.7.2.11). Catalysed by glutamate 5-kinase: PL11_005210.
  L-Glutamate <=> N-Acetyl-L-glutamate. Acetyl-CoA + L-Glutamate <=> CoA + N-Acetyl-L-glutamate (R00259, EC 2.3.1.1). Catalysed by glutamate N-acetyltransferase / amino-acid N-acetyltransferase: PL11_002620.
  N-Acetyl-L-glutamate <=> N-Acetyl-L-glutamate 5-phosphate. ATP + N-Acetyl-L-glutamate <=> ADP + N-Acetyl-L-glutamate 5-phosphate (R02649, EC 2.7.2.8). Catalysed by acetylglutamate kinase: PL11_002615.
  3-Phospho-D-glycerate <=> 3-Phospho-D-glyceroyl phosphate. ATP + 3-Phospho-D-glycerate <=> ADP + 3-Phospho-D-glyceroyl phosphate (R01512, EC 2.7.2.3). Catalysed by phosphoglycerate kinase: PL11_007990.

This pathway is Biosynthesis of secondary metabolites - Lentilactobacillus curieae.
KEGG pathway lcu01110
Class: Pathway map
